Cardiolipin Biosynthesis CL(10:0/12:0/22:0/22:1(11Z)) (SMP0003145, PW003943)

Organism: Saccharomyces cerevisiae
Category: Metabolite Pathway / Metabolic

Reactions and transport:
1. Hydrogen Ion + Glycerone phosphate + NADPH => NADP + Glycerol 3-phosphate
2. (2E)-Hexadecenoyl-CoA + Glycerol 3-phosphate => Coenzyme A + 1-palmitoylglycerol 3-phosphate; catalyst: Glycerol-3-phosphate O-acyltransferase (GPT2, SCT1)
3. Palmityl-CoA + 1-palmitoylglycerol 3-phosphate => Coenzyme A + PA(10:0/12:0); catalyst: oleoyl-CoA: lysophosphatidate acyltransferase (LOA1, ALE1, TGL4, SLC1, TGL5)
4. Transport: PA(10:0/12:0) [Endoplasmic Reticulum] => PA(10:0/12:0) [Mitochondrial Outer Membrane]; transporter: ERMES COMPLEX (MMM1, MDM12, MDM10, MDM34)
5. Transport: PA(10:0/12:0) [Mitochondrial Outer Membrane] => PA(10:0/12:0) [Inner Membrane]; transporter: Ups1/Mdm35p heterodimer (UPS1, MDM35)
6. PA(10:0/12:0) + Cytidine triphosphate + Hydrogen Ion => CDP-DG(10:0/12:0) + Pyrophosphate; catalyst: Phosphatidate cytidylyltransferase (CDS1, TAM41); EC 2.7.7.41
7. CDP-DG(10:0/12:0) + Glycerol 3-phosphate => Cytidine monophosphate + PGP(16:0/16:0) + Hydrogen Ion; catalyst: CDP-diacylglycerol--glycerol-3-phosphate 3-phosphatidyltransferase (PGS1); EC 2.7.8.5
8. Water + PGP(16:0/16:0) => PG(16:0/16:0) + Phosphate; catalyst: Phosphatidylglycerophosphatase GEP4, mitochondrial (GEP4); EC 3.1.3.27
9. PG(16:0/16:0) + CDP-DG(16:0/16:0) => Cytidine monophosphate + CL(10:0/12:0/22:0/22:1(11Z)) + Hydrogen Ion; catalyst: Cardiolipin synthase (CMP-forming) (CRD1); EC 2.7.8.41
10. CL(10:0/12:0/22:0/22:1(11Z)) => CL(10:0/12:0/22:0/22:1(11Z)) (the change is not specified)
11. CL(10:0/12:0/22:0/22:1(11Z)) => 1-MLCL(0:0/10:0/12:0/22:0); catalyst: lipase Cldp1 (CENPK1137D_3078)
12. 1-MLCL(0:0/10:0/12:0/22:0) => 2-MLCL(10:0/12:0/22:0/0:0)
13. 2-MLCL(10:0/12:0/22:0/0:0) => 2-MLCL(10:0/12:0/22:0/0:0) (the change is not specified)
14. 2-MLCL(10:0/12:0/22:0/0:0) => CL(10:0/12:0/22:0/22:1(11Z)); catalyst: transacylase Taz1p (CENPK1137D_1833)

Proteins:
Glycerol-3-phosphate O-acyltransferase 2 (GPT2, P36148); Glycerol-3-phosphate O-acyltransferase 1 (SCT1, P32784); acyl-CoA:lyso-phospholipid acyltransferase (ALE1, Q08548); Probable 1-acyl-sn-glycerol-3-phosphate acyltransferase (SLC1, P33333); Lipase 4 (TGL4, P36165); Lysophosphatidic acid:oleoyl-CoA acyltransferase 1 (LOA1, Q06508); Lipase 5 (TGL5, Q12043); CDP-diacylglycerol--glycerol-3-phosphate 3-phosphatidyltransferase (PGS1, P25578); Phosphatidate cytidylyltransferase, mitochondrial (TAM41, P53230); Phosphatidylglycerophosphatase GEP4, mitochondrial (GEP4, P38812); Protein UPS1, mitochondrial (UPS1, Q05776); Mitochondrial distribution and morphology protein 34 (MDM34, P53083); Phosphatidate cytidylyltransferase (CDS1, P38221); Mitochondrial distribution and morphology protein 35 (MDM35, O60200); Maintenance of mitochondrial morphology protein 1 (MMM1, P41800); Mitochondrial distribution and morphology protein 10 (MDM10, P18409); Mitochondrial distribution and morphology protein 12 (MDM12, Q92328); Cardiolipin synthase (CMP-forming) (CRD1, Q07560); lipase Cldp1 (CENPK1137D_3078, N1P9W4); transacylase Taz1p (CENPK1137D_1833, N1NWI7)

Metabolites:
(2E)-Hexadecenoyl-CoA; 1-MLCL(0:0/10:0/12:0/22:0); 1-palmitoylglycerol 3-phosphate; 2-MLCL(10:0/12:0/22:0/0:0); CDP-DG(10:0/12:0); CDP-DG(16:0/16:0); CL(10:0/12:0/22:0/22:1(11Z)); Coenzyme A; Cytidine monophosphate; Cytidine triphosphate; Glycerol 3-phosphate; Glycerone phosphate; Hydrogen Ion; NADP; NADPH; PA(10:0/12:0); PG(16:0/16:0); PGP(16:0/16:0); Palmityl-CoA; Phosphate; Pyrophosphate; Water

Summary:
The biosynthesis of cardiolipin (CL) begins in the endoplasmic reticulum. Glycerone phosphate interacts with an NADPH resulting in the release of NADP and glycerol 3-phosphate. Glycerol 3-phosphate reacts with glycerol-3-phosphate O-acyltransferase resulting in the release of 1-acyl-sn-glycerol 3-phosphate (lysophosphatidic acid or LysoPA). The resulting compound reacts with an acyl-CoA via lysophosphatidate acyltransferase, resulting in the release of a phosphatidic acid (PA or 1,2-diacyl-sn-glycerol 3-phosphate). Phosphatidic acid is transported to the mitochondrial outer membrane. Once in, it gets transported into the mitochondrial inner membrane. The phosphatidic acid reacts with cytidine triphosphate through a phosphatidate cytidyltransferase resulting in the release of a CDP-diacylglycerol (CDP-DG). The resulting compound reacts with a glycerol 3-phosphate through a CDP-diacylglycerol-glycerol-3-phosphate 3-phosphatidyltransferase resulting in the release of cytidine monophosphate and phosphatidylglycerophosphate (PGP). PGP reacts with phosphatidylglycerophosphatase GEP4 resulting in the release of phosphatidylglycerol (PG). PG reacts with a CDP-DG through a cardiolipin synthase resulting in the release of CL and cytidine monophosphate. Cardiolipin remodelling begins with the removal of an acyl chain to form 1-monolysocardiolipin (1-MLCL) via the lipase Cld1p. This is followed by the enzyme Taz1p transferring an acyl chain from a phospholipid (e.g. phosphatidylcholine) to reform cardiolipin.

References:
PMID 8196651, PMID 7961476, PMID 15210723, PMID 7476212, PMID 8789261, PMID 9169874, PMID 11544256, PMID 8196765, PMID 24374639, PMID 7608137, PMID 1332308, PMID 8972579, PMID 8203164